One subsystem of 1114_or_mb1_mdr_rdr_dp_mb2_lib_bz_fix (JorgeAEP/JorgeEspejel_MasterThesis), a genome-scale metabolic model of an organism or community that the file does not name: 43 reactions and 9 genes.
The model file names no subsystems; reactions are grouped by the subsystem or pathway that their identifiers have in BiGG, VMH, KEGG or MetaCyc, so a group may be only a fragment of its pathway.

- FAD + Octanoyl-CoA (n-C8:0CoA) <-> FADH2 + Trans-Oct-2-enoyl-CoA in the cytosol. Acyl-CoA dehydrogenase (octanoyl-CoA) (EC 1.3.3.6, 1.3.8.7, 1.3.8.8, 1.3.99.-, 1.3.99.3), encoded by OCMEHE_00641. Rhea 30943, 30944; KEGG R03777; MetaNetX MNXR95304.
- (S)-3-Hydroxyoctanoyl-CoA <-> H2O + Trans-Oct-2-enoyl-CoA in the cytosol. 3-hydroxyacyl-CoA dehydratase (3-hydroxyoctanoyl-CoA) (EC 4.2.1.17, 4.2.1.74), encoded by OCMEHE_02874. Rhea 31199, 31200; KEGG R04746; MetaNetX MNXR97888.
- Dodecanoyl-CoA (n-C12:0CoA) + FAD <-> Trans-Dodec-2-enoyl-CoA + FADH2 in the cytosol. Acyl-CoA dehydrogenase (dodecanoyl-CoA) (EC 1.3.3.6, 1.3.8.7, 1.3.8.8, 1.3.99.-, 1.3.99.3), encoded by OCMEHE_00641. Rhea 31039, 31040; KEGG R03857; MetaNetX MNXR95299.
- (S)-3-Hydroxydodecanoyl-CoA <-> Trans-Dodec-2-enoyl-CoA + H2O in the cytosol. 3-hydroxyacyl-CoA dehydratase (3-hydroxydodecanoyl-CoA) (EC 4.2.1.17, 4.2.1.74), encoded by OCMEHE_02874. Rhea 31075, 31076; KEGG R04170; MetaNetX MNXR97890.
- FAD + Tetradecanoyl-CoA (n-C14:0CoA) <-> FADH2 + Trans-Tetradec-2-enoyl-CoA in the cytosol. Acyl-CoA dehydrogenase (tetradecanoyl-CoA) (EC 1.3.3.6, 1.3.8.7, 1.3.8.8, 1.3.8.9, 1.3.99.-, 1.3.99.3), encoded by OCMEHE_00641. Rhea 28358, 28359; KEGG R03990; MetaNetX MNXR95300.
- Tetradecenoyl-CoA (n-C14:1CoA) <-> Trans-Tetradec-2-enoyl-CoA in the cytosol. 3-cis-2-trans-enoyl-CoA isomerase (EC 5.3.3.8), encoded by OCMEHE_02874. MetaNetX MNXR96940.
- (S)-3-Hydroxytetradecanoyl-CoA <-> H2O + Trans-Tetradec-2-enoyl-CoA in the cytosol. 3-hydroxyacyl-CoA dehydratase (3-hydroxytetradecanoyl-CoA) (EC 4.2.1.17, 4.2.1.74), encoded by OCMEHE_02874. Rhea 31171, 31172; KEGG R04740; MetaNetX MNXR97891.
- FAD + Stearoyl-CoA (n-C18:0CoA) <-> FADH2 + Trans-Octadec-2-enoyl-CoA in the cytosol. Acyl-CoA dehydrogenase (octadecanoyl-CoA), encoded by OCMEHE_00641. Rhea 40843, 40844; MetaNetX MNXR95317.
- Octadecenoyl-CoA (n-C18:1CoA) <-> Trans-Octadec-2-enoyl-CoA in the cytosol. 3-cis-2-trans-enoyl-CoA isomerase (EC 5.3.3.8), encoded by OCMEHE_02874. MetaNetX MNXR96942.
- (S)-3-Hydroxyoctadecanoyl-CoA <-> H2O + Trans-Octadec-2-enoyl-CoA in the cytosol. 3-hydroxyacyl-CoA dehydratase (3-hydroxyoctadecanoyl-CoA) (EC 4.2.1.134, 4.2.1.17), encoded by OCMEHE_02874. MetaNetX MNXR97893.
- Hexadecenoyl-CoA (n-C16:1CoA) <-> Trans-Hexadec-2-enoyl-CoA in the cytosol. 3-cis-2-trans-enoyl-CoA isomerase (EC 5.3.3.8), encoded by OCMEHE_02874. MetaNetX MNXR96941.
- FAD + Palmitoyl-CoA (n-C16:0CoA) <-> FADH2 + Trans-Hexadec-2-enoyl-CoA in the cytosol. Acyl-CoA dehydrogenase (hexadecanoyl-CoA) (EC 1.3.3.6, 1.3.8.7, 1.3.8.8, 1.3.8.9, 1.3.99.-, 1.3.99.3), encoded by OCMEHE_00641. Rhea 30747, 30748; KEGG R01279; MetaNetX MNXR95301.
- (S)-3-Hydroxyhexadecanoyl-CoA <-> H2O + Trans-Hexadec-2-enoyl-CoA in the cytosol. 3-hydroxyacyl-CoA dehydratase (3-hydroxyhexadecanoyl-CoA) (EC 4.2.1.17, 4.2.1.74), encoded by OCMEHE_02874. Rhea 31163, 31164; KEGG R04738; MetaNetX MNXR97892.
- (S)-3-Hydroxybutanoyl-CoA <-> Crotonoyl-CoA + H2O in the cytosol. 3-hydroxyacyl-CoA dehydratase (3-hydroxybutanoyl-CoA) (EC 4.2.1.150, 4.2.1.17, 4.2.1.55), encoded by OCMEHE_02874. Rhea 26558, 26559; KEGG R03026; MetaNetX MNXR97883.
- Crotonoyl-CoA + FADH2 -> Butanoyl-CoA + FAD in the cytosol. Acyl-CoA dehydrogenase (butanoyl-CoA), encoded by OCMEHE_00383.
- Acetyl-CoA + Butanoyl-CoA <-> 3-Oxohexanoyl-CoA + CoA in the cytosol. Acetyl-CoA C-acyltransferase (butanoyl-CoA) (r) (EC 2.3.1.16, 2.3.1.9), encoded by OCMEHE_02873. Rhea 31111, 31112; KEGG R01177; MetaNetX MNXR95196.
- Butanoyl-CoA + FAD -> Crotonoyl-CoA + FADH2 in the cytosol. Acyl-CoA dehydrogenase (butanoyl-CoA) (EC 1.3.3.6, 1.3.8.1, 1.3.8.7, 1.3.99.-, 1.3.99.3), encoded by OCMEHE_00641. Rhea 24004, 24005; KEGG R01175; MetaNetX MNXR95302.
- (S)-3-Hydroxyhexanoyl-CoA <-> H2O + Trans-Hex-2-enoyl-CoA in the cytosol. 3-hydroxyacyl-CoA dehydratase (3-hydroxyhexanoyl-CoA) (EC 4.2.1.17, 4.2.1.74), encoded by OCMEHE_02874. Rhea 30547, 30548; KEGG R04749; MetaNetX MNXR97886.
- FAD + Hexanoyl-CoA (n-C6:0CoA) <-> FADH2 + Trans-Hex-2-enoyl-CoA in the cytosol. Acyl-CoA dehydrogenase (hexanoyl-CoA) (EC 1.3.99.3), encoded by OCMEHE_00641. MetaNetX MNXR95303.
- (S)-3-Hydroxydecanoyl-CoA <-> Trans-Dec-2-enoyl-CoA + H2O in the cytosol. 3-hydroxyacyl-CoA dehydratase (3-hydroxydecanoyl-CoA) (EC 4.2.1.17, 4.2.1.74), encoded by OCMEHE_02874. Rhea 31191, 31192; KEGG R04744; MetaNetX MNXR97889.
- Decanoyl-CoA (n-C10:0CoA) + FAD <-> Trans-Dec-2-enoyl-CoA + FADH2 in the cytosol. Acyl-CoA dehydrogenase (decanoyl-CoA) (EC 1.3.99.3), encoded by OCMEHE_00641. MetaNetX MNXR95298.
- (S)-3-Hydroxybutanoyl-CoA + NAD+ -> Acetoacetyl-CoA + H+ + NADH in the cytosol. 3-hydroxyacyl-CoA dehydrogenase (acetoacetyl-CoA) (EC 1.1.1.35), encoded by OCMEHE_00813 or OCMEHE_02874. Rhea 30799, 30800; KEGG R01975; MetaNetX MNXR100541.
- 2 Acetyl-CoA <-> Acetoacetyl-CoA + CoA in the cytosol. Acetyl-CoA C-acetyltransferase (EC 2.3.1.9), encoded by OCMEHE_00357 or OCMEHE_02873. Rhea 21036, 21037; KEGG R00238; MetaNetX MNXR95194.
- Acetoacetyl-CoA + CoA -> 2 Acetyl-CoA in the cytosol. 3-ketoacyl-CoA thiolase (EC 2.3.1.9), encoded by OCMEHE_02873. Rhea 21036, 21037; KEGG R00238; MetaNetX MNXR95194.
- Acetyl-CoA + Hexanoyl-CoA (n-C6:0CoA) <-> 3-Oxooctanoyl-CoA + CoA in the cytosol. Acetyl-CoA C-acyltransferase (hexanoyl-CoA) (r) (EC 2.3.1.9), encoded by OCMEHE_02873. MetaNetX MNXR95197.
- 3-Oxooctanoyl-CoA + CoA -> Acetyl-CoA + Hexanoyl-CoA (n-C6:0CoA) in the cytosol. 3-ketoacyl-CoA thiolase, encoded by OCMEHE_02873.
- Acetyl-CoA + Octanoyl-CoA (n-C8:0CoA) <-> 3-Oxodecanoyl-CoA + CoA in the cytosol. Acetyl-CoA C-acyltransferase (octanoyl-CoA) (r) (EC 2.3.1.16, 2.3.1.9), encoded by OCMEHE_02873. Rhea 31087, 31088; KEGG R03778; MetaNetX MNXR95198.
- Acetyl-CoA + Decanoyl-CoA (n-C10:0CoA) <-> 3-Oxododecanoyl-CoA + CoA in the cytosol. Acetyl-CoA C-acyltransferase (decanoyl-CoA) (r) (EC 2.3.1.9), encoded by OCMEHE_02873. MetaNetX MNXR95199.
- 3-Oxododecanoyl-CoA + CoA -> Acetyl-CoA + Decanoyl-CoA (n-C10:0CoA) in the cytosol. 3-ketoacyl-CoA thiolase, encoded by OCMEHE_02873.
- Acetyl-CoA + Dodecanoyl-CoA (n-C12:0CoA) <-> 3-Oxotetradecanoyl-CoA + CoA in the cytosol. Acetyl-CoA C-acyltransferase (dodecanoyl-CoA) (r) (EC 2.3.1.16, 2.3.1.9), encoded by OCMEHE_02873. Rhea 31091, 31092; KEGG R03858; MetaNetX MNXR95201.
- Acetyl-CoA + Tetradecanoyl-CoA (n-C14:0CoA) <-> 3-Oxohexadecanoyl-CoA + CoA in the cytosol. Acetyl-CoA C-acyltransferase (tetradecanoyl-CoA) (r) (EC 2.3.1.155, 2.3.1.16, 2.3.1.9), encoded by OCMEHE_02873. Rhea 18161, 18162; KEGG R03991; MetaNetX MNXR95203.
- 3-Oxooctadecanoyl-CoA + CoA <-> Acetyl-CoA + Palmitoyl-CoA (n-C16:0CoA) in the cytosol. Acetyl-CoA acyltransferase (hexadecanoyl-CoA), (r), encoded by OCMEHE_02873. Rhea 35279, 35280; MetaNetX MNXR95204.
- Acetyl-CoA + ATP + Bicarbonate -> ADP + H+ + Malonyl CoA + Phosphate in the cytosol. Acetyl-CoA carboxylase (EC 6.4.1.2), encoded by OCMEHE_01700 or OCMEHE_01706 or OCMEHE_02160. Rhea 11308, 11309; KEGG R00742; MetaNetX MNXR95219.
- Acetyl-CoA + Propanoyl-CoA <-> 3-Ocopentanoyl-CoA + CoA in the cytosol. Acetyl-CoA C-acyltransferase (3-oxovaleryl-CoA), encoded by OCMEHE_02873. MetaNetX MNXR105195.
- 3-Ocopentanoyl-CoA + H+ + NADH <-> 3-Hydroxypentoyl-CoA + NAD+ in the cytosol. 3-hydroxyacyl-CoA dehydrogenase (3-hydroxyacyl-CoA dehydrogenase (3-oxovaleryl-CoA)), encoded by OCMEHE_00813 or OCMEHE_02874. MetaNetX MNXR100745.
- 3-Hydroxypentoyl-CoA <-> H2O + Pent-2-enoyl-CoA in the cytosol. 3-hydroxyacyl-CoA dehydratase (3-hydroxypentanoyl-CoA), encoded by OCMEHE_02874. MetaNetX MNXR105198.
- (S)-3-Hydroxyhexanoyl-CoA + NAD+ -> 3-Oxohexanoyl-CoA + H+ + NADH in the cytosol. 3-hydroxyacyl-CoA dehydrogenase (3-oxohexanoyl-CoA) (EC 1.1.1.211, 1.1.1.35), encoded by OCMEHE_00813 or OCMEHE_02874. Rhea 31143, 31144; KEGG R04748; MetaNetX MNXR100543.
- (S)-3-Hydroxyoctanoyl-CoA + NAD+ -> 3-Oxooctanoyl-CoA + H+ + NADH in the cytosol. 3-hydroxyacyl-CoA dehydrogenase (3-oxooctanoyl-CoA) (EC 1.1.1.211, 1.1.1.35), encoded by OCMEHE_00813 or OCMEHE_02874. Rhea 31195, 31196; KEGG R04745; MetaNetX MNXR100544.
- (S)-3-Hydroxydecanoyl-CoA + NAD+ -> 3-Oxodecanoyl-CoA + H+ + NADH in the cytosol. 3-hydroxyacyl-CoA dehydrogenase (3-oxodecanoyl-CoA) (EC 1.1.1.211, 1.1.1.35), encoded by OCMEHE_00813 or OCMEHE_02874. Rhea 31187, 31188; KEGG R04743; MetaNetX MNXR100545.
- (S)-3-Hydroxydodecanoyl-CoA + NAD+ -> 3-Oxododecanoyl-CoA + H+ + NADH in the cytosol. 3-hydroxyacyl-CoA dehydrogenase (3-oxododecanoyl-CoA) (EC 1.1.1.211, 1.1.1.35), encoded by OCMEHE_00813 or OCMEHE_02874. Rhea 31179, 31180; KEGG R04741; MetaNetX MNXR100546.
- (S)-3-Hydroxytetradecanoyl-CoA + NAD+ -> 3-Oxotetradecanoyl-CoA + H+ + NADH in the cytosol. 3-hydroxyacyl-CoA dehydrogenase (3-oxotetradecanoyl-CoA) (EC 1.1.1.211, 1.1.1.35), encoded by OCMEHE_00813 or OCMEHE_02874. Rhea 31167, 31168; KEGG R04739; MetaNetX MNXR100547.
- (S)-3-Hydroxyhexadecanoyl-CoA + NAD+ -> 3-Oxohexadecanoyl-CoA + H+ + NADH in the cytosol. 3-hydroxyacyl-CoA dehydrogenase (3-oxohexadecanoyl-CoA) (EC 1.1.1.211, 1.1.1.35), encoded by OCMEHE_00813 or OCMEHE_02874. Rhea 31159, 31160; KEGG R04737; MetaNetX MNXR100548.
- (S)-3-Hydroxyoctadecanoyl-CoA + NAD+ -> 3-Oxooctadecanoyl-CoA + H+ + NADH in the cytosol. 3-hydroxyacyl-CoA dehydrogenase (3-oxooctadecanoyl-CoA) (EC 1.1.1.35), encoded by OCMEHE_02874. MetaNetX MNXR100549.

Genes: OCMEHE_02873, OCMEHE_00357, OCMEHE_01700, OCMEHE_01706, OCMEHE_02160, OCMEHE_00641, OCMEHE_00383, OCMEHE_02874, OCMEHE_00813

Subsystem: Membrane Lipid Metabolism